Path2Models BMID000000142476: Fructose and mannose metabolism
Organism: Myxococcus stipitatus (strain DSM 14675 / JCM 12634 / Mx s8)
12 reactions and 14 genes.
The model assigns no subsystems; reactions are grouped by the KEGG pathway of their KEGG reaction, so a group may be only a fragment of its pathway. Arrows are two-way because the pipeline did not curate directions.

reaction | equation | compartment | EC | gene rule | PMID
D-fructose-1,6-bisphosphate D-glyceraldehyde-3-phosphate-lyase (glycerone-phosphate-forming) | D-fructofuranose 1,6-bisphosphate(4-) ⇌ D-glyceraldehyde 3-phosphate + glycerone phosphate | intracellular | 4.1.2.13 | MYSTI_00036 | -
D-glyceraldehyde-3-phosphate aldose-ketose-isomerase | glycerone phosphate ⇌ D-glyceraldehyde 3-phosphate | intracellular | 5.3.1.1 | MYSTI_03240 | -
D-Fructose 1-phosphate D-glyceraldehyde-3-phosphate-lyase | D-glyceraldehyde + glycerone phosphate ⇌ D-fructofuranose 1-phosphate(2-) | intracellular | 4.1.2.13 | MYSTI_00036 | -
L-Fuculose-1-phosphate lactaldehyde-lyase | (S)-lactaldehyde + glycerone phosphate ⇌ L-fuculose 1-phosphate(2-) | intracellular | 4.1.2.17 | MYSTI_07007 | -
ATP:D-fructose-6-phosphate 1-phosphotransferase | H(+) + D-fructofuranose 1,6-bisphosphate(4-) + ADP ⇌ ATP + beta-D-fructofuranose 6-phosphate(2-) | intracellular | 2.7.1.11 | MYSTI_02761 or MYSTI_03908 or MYSTI_07001 or MYSTI_04940 | -
D-Fructose-1,6-bisphosphate 1-phosphohydrolase | H2O + D-fructofuranose 1,6-bisphosphate(4-) ⇌ beta-D-fructofuranose 6-phosphate(2-) + phosphate | intracellular | 3.1.3.11 | MYSTI_04940 or MYSTI_02761 or MYSTI_03908 or MYSTI_07001 | -
ATP:D-fructose 6-phosphotransferase | H(+) + ADP + beta-D-fructofuranose 6-phosphate(2-) ⇌ beta-D-fructofuranose + ATP | intracellular | 2.7.1.1, 2.7.1.4 | MYSTI_03549 | -
diphosphate:D-fructose-6-phosphate 1-phosphotransferase | H(+) + D-fructofuranose 1,6-bisphosphate(4-) + phosphate ⇌ diphosphate(3-) + beta-D-fructofuranose 6-phosphate(2-) | intracellular | 2.7.1.90 | MYSTI_02761 or MYSTI_03908 or MYSTI_04940 or MYSTI_07001 | -
D-mannose 6-phosphate 1,6-phosphomutase | alpha-D-mannose 1-phosphate(2-) ⇌ D-mannopyranose 6-phosphate(2-) | intracellular | 5.4.2.8 | MYSTI_07120 | -
Protein-N(pai)-phosphohistidine:sugar N(pai)-phosphotransferase | 2 H(+) + D-mannopyranose 6-phosphate(2-) + Protein histidine ⇌ D-mannopyranose + Protein N(pi)-phospho-L-histidine | intracellular | 2.7.1.69 | MYSTI_07139 or MYSTI_07140 or MYSTI_07141 or MYSTI_07142 | -
ATP:D-mannose 6-phosphotransferase | H(+) + D-mannopyranose 6-phosphate(2-) + ADP ⇌ D-mannopyranose + ATP | intracellular | 2.7.1.1, 2.7.1.7 | MYSTI_07139 or MYSTI_07140 or MYSTI_07141 or MYSTI_07142 | -
GDP-mannose 4,6-hydro-lyase (GDP-4-dehydro-6-deoxy-D-mannose-forming) | H2O + GDP-4-dehydro-6-deoxy-alpha-D-mannose(2-) ⇌ GDP-alpha-D-mannose | intracellular | 4.2.1.47 | MYSTI_05891 | -

Genes: MYSTI_00036, MYSTI_03240, MYSTI_02761, MYSTI_03908, MYSTI_07001, MYSTI_04940, MYSTI_07139, MYSTI_07140, MYSTI_07141, MYSTI_07142, MYSTI_03549, MYSTI_07120, MYSTI_05891, MYSTI_07007